AGORA 1.03 Fusobacterium nucleatum subsp. animalis 7_1: Methionine and cysteine metabolism
Organism: Fusobacterium nucleatum subsp. animalis 7_1
9 reactions and 9 genes.

1. S-adenosylhomocysteine nucleosidase reversible (AHCYSNS_r), EC 3.2.2.9
   S-Adenosyl-L-homocysteine + Water ⇌ Adenine + S-Ribosyl-L-homocysteine  (cytosol)
   Genes: 457405.3.peg.189

2. S-ribosylhomocysteine cleavage enzyme (RHCCE), EC 4.4.1.21
   S-Ribosyl-L-homocysteine → 4,5-dihydroxy-2,3-pentanedione + L-homocysteine  (cytosol)
   Genes: 457405.3.peg.458

3. Methionine Synthase (METS), EC 2.1.1.13
   5-Methyltetrahydrofolate + L-homocysteine → proton + L-methionine + 5,6,7,8-Tetrahydrofolate  (cytosol)
   Genes: 457405.3.peg.1866

4. Methionine Adenosyltransferase (METAT), EC 2.5.1.6
   ATP + Water + L-methionine → S-Adenosyl-L-methionine + hydrogenphosphate + Diphosphate  (cytosol)
   Genes: 457405.3.peg.336 or 457405.3.peg.980

5. Serine acetyltransferase (EC 2.3.1.30) (SERATi)
   Acetyl-CoA + L-serine → O-Acetyl-L-serine + Coenzyme A  (cytosol)

6. cysteine synthase (CYSS), EC 2.5.1.47, 2.5.1.65
   O-Acetyl-L-serine + Hydrogen sulfide → acetate + L-cysteine + proton  (cytosol)
   Genes: 457405.3.peg.1362 or 457405.3.peg.728 or 457405.3.peg.730

7. cysteine synthase (Thiosulfate) (CYSS3r)
   O-Acetyl-L-serine + Reduced thioredoxin + thiosulfate(2-) ⇌ acetate + L-cysteine + proton + Sulfite + Oxidized thioredoxin  (cytosol)
   Genes: 457405.3.peg.1362 or 457405.3.peg.728 or 457405.3.peg.730

8. Cysteine Desulfhydrase (CYSDS), EC 4.4.1.1, 4.4.1.28, 4.4.1.8
   L-cysteine + Water → Hydrogen sulfide + Ammonium + pyruvate  (cytosol)

9. L-Serine Ammonia-Lyase Ec:4.3.1.17 (r0060)
   L-serine → Ammonium + pyruvate  (cytosol)
   Genes: 457405.3.peg.667